blankName (saracardoso/Metabolic_Models): Exchange/demand reactions
Organism: Homo sapiens
1497 reactions.

1. Transport of Myo-Inositol 1-Phosphate, Proton Symport (MAR10389)
   H+ [extracellular] + inositol-1-phosphate [extracellular] -> H+ [cytosol] + inositol-1-phosphate [cytosol]
   Evidence: PMID 8145081 Closed in the default model.

Boundary reactions, extracellular, both ways: benzo[a]pyrene; naphthalene; aflatoxin B1; trichloroethene; bromobenzene; 7,12-dimethylbenz[a]anthracene; 4-(n-nitrosomethylamino)-1-(3-pyridyl)-1-butanone; 1-nitronaphthalene; 1,1-dichloroethylene; 1,2-dibromoethane; TAG-extraction; propanoate; butyrate; valeric acid; hexanoic acid; octanoic acid; nonanoic acid; decanoic acid; glucose; linoleate; linolenate; phytanic acid; histidine; isoleucine; leucine; lysine; methionine; phenylalanine; threonine; tryptophan; valine; H2O; O2; chylomicron remnant; VLDL remnant; LDL remnant; CO2; alanine; asparagine; glutamine; tyrosine; cysteine; arginine; glycine; proline; serine; aspartate; glutamate; Pi; NH3; sulfate; urate; Fe2+; HCO3-; H+; choline; ethanolamine; glycerol; acetate; ornithine; sulfite; methylimidazoleacetic acid; 4-aminobutyrate; dopamine; noradrenaline; 5-hydroxy-L-tryptophan; adrenaline; Fe3+; D-aspartate; D-alanine; ethanol; 5-formyl-THF; lactose; H2S; 1-methylnicotinamide; thiamin-PPP; dihydroneopterin; biotin; keratan sulfate I; keratan sulfate II (core 2-linked); keratan sulfate II (core 4-linked); chondroitin sulfate A (GalNAc4S-GlcA) proteoglycan; chondroitin sulfate C (GalNAc6S-GlcA) proteoglycan; chondroitin sulfate D (GlcNAc6S-GlcA2S) proteoglycan; chondroitin sulfate E (GalNAc4,6diS-GlcA) proteoglycan; hyaluronate; de-Fuc form of PA6; n2m2nmasn; sialyl-Tn antigen; disialyl-T antigen; estradiol-17beta 3-glucuronide; sarcosine; acetoacetate; pyruvate; (R)-3-hydroxybutanoate; L-lactate; D-lactate; mannose; xylitol; fructose; galactose; ADP-ribose; nicotinate; riboflavin; pyridoxine; pantothenate; folate; retinol; iodide; nitrite; chloride; alpha-tocopherol; alpha-tocotrienol; gamma-tocopherol; gamma-tocotrienol; ITP; dITP; ascorbate; thiamin; hydrogen-cyanide; homoserine; leukotriene F4; oxalate; lipoic acid; glucosamine; selenate; 2-acetyl-1-alkyl-sn-glycero-3-phosphocholine; citrulline; D-xylose; glycophosphatidylinositol-(GPI)-anchored-protein-precursor; 10-formyl-THF; 10-formyl-THF-glu(7); 13-cis-retinoyl-glucuronide; 24R,25-dihyoxyvitamin D2; 25-hydroxyvitamin D2; calcidiol; 2-hydroxybutyrate; 2-methylcitrate; 3,4-dihydroxyphenylethyleneglycol; L-dopa; cGMP; L-3-amino-isobutanoate; D-3-amino-isobutanoate; 4-hydroxy-debrisoquine; 4-hydroxyphenylacetate; isocaproic-aldehyde; 4-pyridoxate; 5-alpha-dihydrotestosterone; 5alpha-dihydrotestosterone-glucuronide; 5-hydroxy-omeprazole.

Boundary reactions, extracellular, both ways: 5-methyl-THF; heptaglutamyl-folate(DHF); heptaglutamyl-folate(THF); L-arabitol; acetaldehyde; acetone; 3,8-LD1; disialylgalactosylgloboside; adenine; adenosine; ADP; ADP-ribose-2-phosphate; etiocholan-3alpha-ol-17-one 3-glucuronide; AKG; beta-alanine; aldosterone; AMP; androsterone; androsterone-glucuronide; antipyrine; 20alpha-hydroxy-4-pregnen-3-one; aquacob(III)alamin; L-arabinose; bilirubin; cAMP; beta-carotene; (-)-trans-carveol; cys-gly; cholate; glycocholate; taurocholate; glycochenodeoxycholate; taurochenodeoxycholate; cholesterol; citrate; CMP; CO; creatine; cytosine; L-carnitine; cortisol; corticosterone; cytidine; deoxycytidine; debrisoquin; dehydroascorbic acid; dehydroepiandrosterone sulfate; dihydrofolate; deoxyinosine; edaravone; dopamine-3-O-sulfate; deoxyuridine; aflatoxin B1-exo-8,9-epoxide; estradiol-17beta; 16-glucuronide-estriol; estrone 3-sulfate; formate; IV3Neu5Ac,III4Fuc-Lc4Cer; fucfucfucgalacglc13galacglcgal14acglcgalgluside heparan sulfate; globoside; GD1c; GDP; betaine; glycerate; GMP; GP1calpha; GQ1balpha; guanosine; GT1a; GSSG; GSH; GTP; H2O2; 4-hydroxy-17beta-estradiol; hypoxanthine; IMP; inositol; inosine; cystine; leukotriene B4; leukotriene C4; LTD4; leukotriene E4; limonene; maltose; methanol; L-metanephrine; methylglyoxal; NAD+; NADP+; nicotinamide; NO; norepinephrine sulfate; 9-O-acetylated-GD3; 9-O-acetylated-GT3; omeprazole; (1R,2S)-naphthalene 1,2-oxide; [protein]-L-lysine; phenylacetylglutamine; progesterone; prostaglandin D2; prostaglandin E1; prostaglandin E2; prostaglandin F2alpha; pyridoxamine; pyridoxal; ribitol; retinoate; retinoyl-glucuronide; ribose; (S)-3-sulfolactate; sphinganine-1-phosphate; sphingosine-1-phosphate; serotonin; succinate; sucrose; taurine; thiocyanate; THF; thymidine; thyroxine; triiodothyronine; testosterone; testosterone glucuronide; thiosulfate; thromboxane A2; UDP; UMP; uracil; urea; uridine; UTP; vitamin D2; vitamin D3; 19-hydroxytestosterone; galactosylglycerol; XTP; estriol; etiocholanolone; D-ornithine; D-arginine; ADP-glucose; ADP-mannose; D-ribulose; creatinine; glucose-1,6-bisphosphate; L-iduronic acid; D-glucitol; G00022; G00032.

Boundary reactions, extracellular, both ways: N-acetyl-D-mannosamine; orotate; pyridoxal-phosphate; xanthurenate; homovanillate; G00040; V3(NeuAc)2-Gb5Cer; n5m2masn; coproporphyrin I; coproporphyrin III; gpi_sig; dgpi_prot heparan sulfate; dem2emgacpail_prot heparan sulfate; 3-deoxy-D-glycero-D-galacto-2-nonulosonic acid; mem2emgacpail_prot heparan sulfate; m3gacpail_prot heparan sulfate; spermine; dolichol; glycogen; adrenic acid; eicosanoate; arachidonate; ATP; DPA; DHA; 1,2-diacylglycerol-LD-TAG pool; (4Z,7Z,10Z,13Z,16Z)-DPA; dihomo-gamma-linolenate; omega-3-arachidonic acid; elaidate; (S)-Glycerate; palmitate; palmitolate; cerotic acid; histamine; margaric acid; lignocerate; (6Z,9Z)-octadecadienoic acid; gamma-linolenate; 2-lysolecithin pool; 1-acylglycerol-3P pool; nervonic acid; stearate; oleate; PC-LD pool; PG-CL pool; Phytanate; PS-LD pool; pentadecylic acid; retinyl-ester; stearidonic acid; TAG-VLDL pool; (6Z,9Z,12Z,15Z,18Z,21Z)-THA; (9Z,12Z,15Z,18Z,21Z)-TPA; (6Z,9Z,12Z,15Z,18Z)-TPA; (9Z,12Z,15Z,18Z)-TTA; EPA; myristic acid; cis-vaccenic acid; cholesterol-ester pool; 4-aminobutanal; CTP; dGMP; dGTP; glycerone; DHAP; dTMP; dTTP; FAD; formaldehyde; glucose-1-phosphate; 3-ketolactose; uroporphyrinogen I; coproporphyrinogen I; GM1; PRPP; UDP-glucose; CDP; antitrypsin; MAM00186s; chitobiose; Chenodeoxycholate; taurolithocholate; glycolithocholate; tauroursodeoxycholate; glycoursodeoxycholate; sulfochenodeoxycholate; lithocholate; ursodeoxycholate; sulfoglycolithocholate; sulfotaurolithocholate; prostaglandin A1; prostaglandin A2; prostaglandin B2; prostaglandin E3; prostaglandin F1alpha; hypothiocyanite; Cyanosulfurous Acid Anion; Cyanate; 2,3-cyclic-UMP; 3-UMP; kinetensin; kinetensin 1-3; kinetensin 4-8; hypochlorite; nitryl-chloride; gamma-CEHC-glucuronide; gamma-carboxyethyl-hydroxychroman; ceramide pool; hepoxilin A3; 3-Hydroxy Butyryl Carnitine; 3-Hydroxydodecanoylcarnitine; 3-Hydroxydecanoylcarnitine; 3-Hydroxyhexadecenoylcarnitine; 3-Hydroxyhexadecanoylcarnitine; 3-Hydroxy-Isovaleryl Carnitine; 3-Hydroxyoctadecadienoylcarnitine; 3-Hydroxyoctadecanoyl Carnitine; 3-Hydroxy-Tetradecanoyl Carnitine; 3-Hydroxy Tetradecenoyl-7-Carnitine; 3-Hydroxy Trans7,10-Hexadecadienoyl Carnitine; 3-Hydroxy Trans5,8Tetradecadienoyl Carnitine; Decanoyl Carnitine; Sebacoyl Carnitine; Dodecanedioyl Carnitine; Hexadecanedioic Acid Mono-L-Carnitine Ester; O-butanoylcarnitine; Succinyl Carnitine; Tiglyl Carnitine; Glutaryl Carnitine; Hexanoyl Carnitine; Adipoyl Carnitine; L-octanoylcarnitine; Suberyl Carnitine; cis-erucic acid; behenic acid; Docosanedioicacid; Isovaleryl Carnitine; trans-4-hydroxy-L-proline; D-alanyl-D-alanine; carnosine; 3alpha,12alpha-dihydroxy-5beta-cholanate; Glycyl-Glycine; Glycylsarcosine; Leucylleucine; taurodeoxycholate; FMN; ubiquinone; ubiquinol; 4-hydroxyphenylpyruvate.

Boundary reactions, extracellular, both ways: 3-methyl-2-oxobutyrate; 2-oxo-3-methylvalerate; 4-methyl-2-oxopentanoate; 5-methylthioadenosine; 5-oxoproline; SAH; anthranilate; 2-phospho-D-glycerate; 5-hydroxyindoleacetate; phosphocholine; L-cystathionine; dimethylglycine; ethanolamine-phosphate; sn-glycerol-3-PC; glyceraldehyde; guanidinoacetate; homocysteine; isocitrate; 4-hydroxy-2-quinolinecarboxylic acid; L-2-aminoadipate; kynurenine; PEP; quinolinate; xanthosine; 3-phospho-D-glycerate; 3-hydroxyanthranilate; UDP-glucuronate; 3-hydroxy-L-kynurenine; nicotinate ribonucleotide; orotidine-5-phosphate; sn-glycerol-3-phosphate; argininosuccinate; O-acetylcarnitine; O-propanoylcarnitine; (6Z,9Z)-octadecadienoylcarnitine; octadecenoylcarnitine(5); stearoylcarnitine; L-palmitoylcarnitine; 8,9-EET; 12(S)-HPETE; 15(S)-HPETE; 15-Keto-Prostaglandin F2A; 4-hydroxyphenyllactate; 3-hydroxyisobutyrate; hydracrylate; 3-(3-Hydroxy-Phenyl)Propionate Hydroxy Derivative Glucuronide; 3-Methylhistidine; 4-acetamidobutanoate; gamma-butyrobetaine; dihydrothymine; 5,6-Dihydrouracil; 5(S)-HPETE; provitamin D3; Acetyl-Glycine; N-acetylornithine; Adipic Acid; SAM; biliverdin; (S)-2-aminobutanoate; 13(S)-HPODE; 5(S)-HETE; prostaglandin J2; lipoxin A4; anandamide; 5,6-EET; 11,12-EET; 14,15-EET; 9(10)-EpOME; 12(13)-EpOME; 6-oxo-prostaglandin F1alpha; beta-hydroxy-beta-methylbutyrate; 3-O-methyldopa; 6-trans-LTB4; 15(S)-HETrE; 15-deoxy-PGD2; androsterone sulfate; 15(S)-HEPE; leukotriene B5; 14,15-DiHETE; cortisone; Dodecanedioic Acid; methylmalonate; Hexadecanediocacid; homogentisate; Homocitrulline; hexanoyl-CoA; linoleic-carnitine; L-pipecolate; (R)-mevalonate; L-hydroxylysine; Sebacicacid; Suberic Acid; N6,N6,N6-trimethyl-L-lysine; tetradecenoylcarnitine(5); thromboxane B2; urocanate; 10-HETE; 3-(3-Hydroxy-Phenyl)Propionate; 3-methoxytyramine; 5-aminolevulinate; D-Arabitol; allantoin; cis-gondoic acid; lauric acid; glycolate; L-cysteate; phenylacetate; 3-phosphoserine; (9E)-tetradecenoic acid; hippurate; benzoate; normetanephrine; 16alpha-hydroxyestrone; retinal; maltotetraose; L-Prolinylglycine; dihydrobiopterin; tetrahydrobiopterin; SM pool; L-Homocystine; F1alpha; N-acetylgalactosamine; N-acetylneuraminate; creatine-phosphate; azelaic acid; O-methylhippurate; 3alpha,7alpha-dihydroxy-5beta-cholestanate; 3alpha,7alpha,12alpha-trihydroxy-5beta-cholestanate; 2-oxobutyrate; D-gluconic acid; fumarate; Glycylproline; malate; PPi; indoleacetate; NH4+; galactitol; glucuronate; putrescine; spermidine; xanthine; 4-hydroxybenzoate; 3,4-dihydroxyphenylacetate; phenylpyruvate; tyramine; 2-hydroxyphenylacetate; lanosterol; vanillylmandelate; glyoxalate; isovalerylglycine.

Boundary reactions, extracellular, both ways: Succinylacetone; 2-Hydroxy-Isovalerate; 2-Methyl-3-Hydroxy-Valerate; 3-Hydroxy-3-Methyl-Glutarate; 3-Hydroxy-Glutarate; 3-Hydroxy-Adipate; 3-Hydroxy-Sebacic Acid; 3-Hydoxy-Suberic Acid; 4-Hydroxy-Butyrate; N-acetyl-L-cysteine; 4-coumarate; 15(R)-HEPE; ecgonine-methyl ester; 12-hydroxy-arachidonate; 18-hydroxy-arachidonate; squalene; 5-guanidino-2-oxopentanoate; 4-androstene-3,17-dione; dehydroepiandrosterone; 5alpha-androstane-3,17-dione; 5alpha-androstane-3alpha,17beta-diol; estrone; 2-hydroxyestrone; 2-methoxyestradiol-17beta; 21-hydroxyallopregnanolone; 11-deoxycortisol; 11-deoxycorticosterone; pregnenolone; allopregnanolone; 17alpha-hydroxyprogesterone; 17alpha-hydroxypregnenolone; 5alpha-pregnane-3,20-dione; pregnenolone sulfate; 17alpha-hydroxypregnenolone sulfate; 24-hydroxycholesterol; 26-hydroxycholesterol; 25-hydroxycholesterol; desmosterol; cholesterol-sulfate; 3-iodo-L-tyrosine; 3,5-diiodo-L-tyrosine; 13-cis-retinoate; 9-cis-retinoate; 2,5-dihydroxybenzoate; 3,4-dihydroxymandelate; formyl-N-acetyl-5-methoxykynurenamine; peroxynitrite; (18R)-HEPE; 5(S)-HEPE; 5,15-DiHETE; 15-deoxy-prostaglandin J2; 11-dehydro-thromboxane B2; 4-hydroxy-2-nonenal; homocysteine-thiolactone; gamma-glutamyl-cysteine; N8-acetylspermidine; 5-methoxytryptophol; melatonin; 6-hydroxymelatonin; tryptamine; picolinic acid; N-methylsalsolinol; salsolinol; uroporphyrin I; N-methylhistamine; porphobilinogen; 1,3-diaminopropane; methylamine; propane-1,2-diol; L-xylulose; D-xylulose; malonic-dialdehyde; sphingosine; hexadecenoylcarnitine(9); imidazole-4-acetate; 5-hydroxytryptophol; 5,10-methylene-THF; protoporphyrin; aminoacetone; quinonoid dihydrobiopterin; sphinganine; selenomethionine; N1-acetylspermidine; calcitriol; pristanic acid; 12,13-hydroxyoctadec-9(z)-enoate; 9,10-hydroxyoctadec-12(Z)-enoate; fructose-1,6-bisphosphate; cocaine; 5-amino-2-oxopentanoic acid; apoC1; apoE; Dopamine 4-O-Sulphate; Dopamine-4-O-Glucuronide; Dopamine-3-O-Glucuronide; 5-S-glutathionyl-dopamine; 1,2-dehydrosalsolinol; GD3; glucosylceramide pool; GM3; CMP-N-acetylneuraminate; GD2; GD1a; 3,4-Dihydroxyphenylethanol; PI pool; 12(S)-HHT; 5-S-glutathionyl-L-dopa; NADH; Deoxycholic acid-24glucuronide, CDA-24G; Deoxycholic acid-3glucuronide, CDA-3G; Hyocholic acid-6glucuronide, HCA-6G; Hyocholic acid; gamma-Muricholate; Ursodeoxycholic acid 3-sulfate; 1-hydroxy S-ibuprofen; 1-hydroxy S-ibuprofen-glucuronide; 1'-OH-midazolam-glucuronide; 1'-OH-midazolam; 2-hydroxy-S-ibuprofen; 2-hydroxy S-ibuprofen-glucuronide; 3-hydroxy S-ibuprofen; 3-hydroxy S-ibuprofen-glucuronide; 3'-S-hydroxy-pravastatin; 3'-S-hydroxy-pravastatin-tetranor; 4-OH-midazolam-glucuronide; 4-OH-midazolam; allopurinol; S-carboxy ibuprofen; S-carboxy ibuprofen glucuronide; desacyl dehydro-pravastatin; ibuprofen-R; ibuprofen acyl glucuronide; oxypurinol; pravastatin; 2-arachidonoylglycerol; TAG-chylomicron pool; (10Z)-heptadecenoic acid; (11Z,14Z)-eicosadienoic acid; (11Z,14Z,17Z)-eicosatrienoic acid; (13Z)-eicosenoic acid; (13Z)-octadecenoic acid; (13Z,16Z)-docosadienoic acid; (7Z)-octadecenoic acid; (7Z)-tetradecenoic acid; 10,13,16,19-docosatetraenoic acid; 10,13,16-docosatriynoic acid; 12,15,18,21-tetracosatetraenoic acid; 13,16,19-docosatrienoic acid; 7-palmitoleic acid; 8,11-eicosadienoic acid; 9-eicosenoic acid.

Boundary reactions, extracellular, both ways: 9-heptadecylenic acid; cis-cetoleic acid; henicosanoic acid; mead acid; nonadecylic acid; physeteric acid; tricosanoic acid; tridecylic acid; ximenic acid; bile-PC pool; retinyl palmitate; biomass; chenodiol; LacCer pool; steroids; xenobiotics; arachidonate derivatives; 1,2-diacylglycerol-LD-PC pool.

Boundary reactions, extracellular, closed by default: chylomicron; SMCFA-blood-pool; heptylic acid; undecylic acid; NEFA blood pool in; VLDL; HDL; LDL; HDL remnant; NEFA blood pool out; phospholipids extracellular pool; PNP; thiamin-P; heme; biocytin; heparan sulfate proteoglycan; keratan sulfate I, degradation product 1; chondroitin sulfate B - dermatan sulfate (IdoA2S-GalNAc4S) proteoglycan; hyaluronan biosynthesis, precursor 1; PA6; LPL; chitin-component; 1-organyl-2-lyso-sn-glycero-3-phosphocholine; 10-formyl-THF-glu(5); 10-formyl-THF-glu(6); fatty acid pool; (24R)-24,25-dihydroxycalciol; 4-nitrocatechol; 4-hydroxy-tolbutamide; 4-nitrophenyl-sulfate; 5alpha-dihydrotestosterone-sulfate; pentaglutamyl-folate(DHF); pentaglutamyl-folate(THF); hexaglutamyl-folate(DHF); 6beta-hydroxytestosterone; hexaglutamyl-folate(THF); type III A glycolipid; type IIIAb; N-acetylglucosamine; acetylcholine; sialyl(1,3)-sialyl(2,6)-galactosylgloboside; sialyl(2,3)-sialyl(2,6)-galactosylgloboside; VI3NeuAc-nLc6Cer; 1-alkyl-2-lysoglycerol-3-phosphocholine; alpha-pinene-oxide; (+)-alpha-pinene; bilirubin-bisglucuronoside; bilirubin-monoglucuronoside; coumarin; deoxyadenosine; deoxyguanosine; digalactosylceramidesulfate; 2,6-dimethylheptanoyl-carnitine; deoxyribose; ebastine; hydroxylated-ebastine; estrone-glucuronide; III3Fuc-nLc6Cer; glycolipid; fucacgalfucgalacglcgalgluside heparan sulfate; IV3NeuAc,III3Fuc-nLc4Cer; fucfuc132galacglcgal14acglcgalgluside heparan sulfate; fucfucfucgalacglcgal14acglcgalgluside heparan sulfate; lacto-N-fucopentaosyl-III-ceramide; fucgalfucgalacglcgalgluside heparan sulfate; fucosyl-galactosylgloboside; 6-deoxy-L-galactose; gal-glcnac-gal-globoside; galfuc12gal14acglcgalgluside heparan sulfate; galfucgalacglcgal14acglcgalgluside heparan sulfate; galgalfucfucgalacglcgalacglcgal14acglcgalgluside heparan sulfate; galgalgalthcrm heparan sulfate; GD1beta; (5-L-glutamyl)-L-amino acid; GP1c; GQ1b; guanine; umbelliferone; 6-hydroxypaclitaxel; IDP; leukotriene A4; maltotriose; 3-mercaptolactate-cysteine-disulfide; nifedipine; hydroxy-nifedipine; O2-; hydroxide; perillyl alcohol; sphingosylphosphorylcholine; starch structure 1; starch structure 2; D-tagatose; paclitaxel; thymine; tolbutamide; trehalose; 3,5,3-triiodothyronine-4-sulfate; testosterone sulfate; tyramine-O-sulfate; 12-hydroxydodecanoic acid; 14-hydroxytetradecanoic acid; 16-hydroxyhexadecanoic acid; maltodecaose; phenylacetylglycine; itaconate; hyodeoxycholate; glycodeoxycholate; 4-nitrophenyl-phosphate; 5-L-gamma-glutamyl; agmatine; G00086; spermine dialdehyde; G00079; G00082; G00083; glcnac-alpha-1,4-core 2; eumelanin; core 5; core 7; core 8; 4-hydroxyretinoic acid; albumin; Fatty Acid 9-Cis-Retinol; ceramide-1P pool; Ley Glycolipid; Leb Glycolipid; glycogenin G4G7; Glycogen, Structure 4 (Glycogenin-1,6-{2[1,4-Glc], [1,4-Glc]}); Glycogen, Structure 5 (Glycogenin-2[1,4-Glc]); PE-LD pool; cholest-5-ene-3beta,7alpha,24(S)-triol; cholest-5-ene-3beta,7alpha,25-triol; cholest-5-ene-3beta,7alpha,27-triol; 6-[(1S,2R)-1,2-dihydroxy-3-triphosphooxypropyl]-7,8-dihydropterin; isomaltose; 3-keto-beta-D-galactose; lactose-6-phosphate; gamma-glutamyl-beta-cyanoalanine; gamma-glutamyl-3-aminopropiononitrile; GM2; prostaglandin H2; prostaglandin I2; dTDP; L-3-cyanoalanine; antichymotrypsin; apoA1; fibrinogen; haptoglobin; plasminogen; prothrombin.

Boundary reactions, extracellular, closed by default: reverse triiodthyronine; prostaglandin B1; prostaglandin C1; prostaglandin C2; prostaglandin G2; malonyl-CoA; eicosanoyl-CoA; CoA; 3-oxodocosanoyl-CoA; spermine monoaldehyde; spermidine monoaldehyde 2; spermidine dialdehyde; spermidine monoaldehyde 1; maltopentaose; beta-casomorphin; beta-casomorphin (1-6); neocasomorphin; neocasomorphin (1-5); apelin-13; apelin-(1-12); maltoheptaose; maltononaose; kinetensin 1-7; kinetensin 1-8; neuromedin N; neuromedin N(1-4); N-acetyl-seryl-aspartyl-lysyl-proline; N-acetyl-seryl-aspartate; lysyl-proline; UDP-galactose; D-galactosyl-N-acylsphingosine; alloxan; alpha-CEHC-glucuronide; 3-carboxy-alpha-chromanol; Malonyl Carnitine; Lauroyl Carnitine; Tetradecadienoyl Carnitine; Beta-Glucans; Beta Glucan-Glycocholate Complex; Beta Glucan-Taurocholic Acid Complex; Beta Glucan-Taurodeoxycholic Acid Complex; Gums; Guar Gum-Deoxyxholic Acid Complex; Guar Gum-Glycocholate Complex; Guar Gum-Taurocholic Acid Complex; Leucyl-Glycine; Pectin; Pectin-Deoxycholic Acid Complex; Pectin-Glycocholate Complex; Pectin-Taurocholic Acid Complex; Psyllium; Psillium-Glycocholic Acid Complex; Psyllium-Taurocholic Acid Complex; Psyllium-Taurodeoxycholic Acid Complex; S-Sulfo-L-Cysteine; cysteamine; dephospho-CoA; hypotaurine; phosphopantetheine; pantetheine; AICAR; N-carbamoyl-L-aspartate; 3-ureidopropionate; dCMP; xanthosine-5-phosphate; palmitoleoyl-carnitine; 3-Methyl-Thio-Propionate; 21-hydroxypregnenolone; 2-oxoadipate; 3-ureidoisobutyrate; Acetyl-L-Lysine; Acetyl-Threonine; 2-Hydroxyadipic Acid; 19-Hydroxyandrost-4-Ene-3,17-Dione; N-acetylmethionine; lipoxin B4; N-acetyl-L-alanine; N-acetyl-L-asparagine; 5,12,20-TriHETE; (9E)-octadecenoylcarnitine; N-formimino-L-glutamate; homocarnosine; 20-COOH-LTB4; 20-OH-LTB4; inositol-1-phosphate; N-acetyl-L-aspartate; N-(omega)-hydroxyarginine; saccharopine; Cia-5,8, Tetradecadienoic Acid; threonate; 1-Vaccenoyl-Cholesterol, Cholesterol-Ester (18:1, Delta 11); 1-Linoleoyl-Cholesterol, Cholesterol-Ester (18:2, Delta 9, 12); 1-Gamma-Linolenoyl-Cholesterol, Cholesterol-Ester (18:3, Delta 6, 9, 12); Cholesteryl Arachidonate, Cholesterol-Ester (20:4, Delta 5,8,11,14); 1-Timnodnoyl-Cholesterol, Cholesterol-Ester (20:5, Delta 5,8,11,14,17); Cholesteryl Docosahexanoate, Cholesterol-Ester (22:6, Delta 4,7,10,13,16,19); Acetyl Isoleucine (Chemspider Id: 9964364); N-Acetylleucine; Acetylhomoserine; Phenylacetylglycine_phacgly; N-acetyl-L-glutamate; Glycerol 2-Phosphate; OAA; Phenyllactate; P-Cresol; P-Cresol Sulfate; Alanyl-Arginyl-Cysteine; Alanyl-Arginyl-Glycine; Alanyl-Asparaginyl-Leucine; Alanyl-Glycyl-Lysine; Alanyl-Histidyl-Alanine; Alanyl-Lysine-Threonine; Arginyl-Alanyl-Alanine; Arginyl-Alanine-Phenylalanine; Arginyl-Alanyl-Threonine; Arginyl-Arginine; Arginyl-Arginyl-Lysine; Arginyl-Arginyl-Metheonine; Arginyl-Cystinyl-Glycine; Arginyl-Cystinyl-Serine; Arginyl-Glutamyl-Glutamate; Arginyl-Glutamyl-Proline; Arginyl-Glycyl-Glycine; Arginyl-Histidyl-Threonine; Arginyl-Leucyl-Phenylalanine; Arginyl-Lysyl-Aspartate; Arginyl-Phenylalanine-Arginine; Arginyl-Prolyl-Methionine; Arginyl-Prolyl-Threonine; Arginyl-Seryl-Serine; Argtyrval; Arginyl-Valyl-Cysteine; Arginyl-Valyl-Tryptophan; Asparaginyl-Asparaginyl-Arginine; Asparaginyl-Cysteinyl-Cysteine; Asparaginyl-Methionyl-Proline; Asparaginyl-Phenylalanyl-Aspartate; Asparaginyl-Phenylalanyl-Cysteine; Asparaginyl-Tyrosyl-Glycine; Asparaginyl-Tyrosyl-Phenylalanine; Asparaginyl-Tyrosyl-Threonine; Asparaginyl-Alanyl-Arginine; Aspartyl-Asparaginyl-Glutamate; Aspartyl-Glutamate; Aspartyl-Glutamyl-Proline; Aspartyl-Glutamyl-Tryptophan; Aspartyl-Histidyl-Cysteine; Aspartyl-Histidyl-Proline; Aspartyl-Lysyl-Glutamate; Aspartyl-Lysyl-Histidine.

Boundary reactions, extracellular, closed by default: Aspartyl-Methionyl-Aspartate; Aspartyl-Prolyl-Lysine; Aspartyl-Valyl-Asparagine; Cystyl-Asparaginyl-Methionine; Cystyl-Aspartyl-Phenylalanine; Cystyl-Cysteine; Cystyl-Glutaminyl-Methionine; Cystyl-Glutamyl-Histidine; Cystyl-Glutamyl-Tryptophan; Cystyl-Leucyl-Threonine; Cystyl-Seryl-Methionine; Cystyl-Tyrosyl-Asparagine; Glutaminyl-Asparaginyl-Glutamine; Glutaminyl-Histidyl-Histidine; Glutaminyl-Histidyl-Lysine; Glutaminyl-Lysyl-Lysine; Glutaminyl-Lysyl-Tryptophan; Glutaminyl-Prolyl-Glutamate; Glutaminyl-Tryptophanyl-Glutamate; Glutaminyl-Tyrosyl-Leucine; Glutaminyl-Arginyl-Leucine; Glutaminyl-Asparaginyl-Leucine; Glutamyl-Glutamate; Glutamyl-Isoleucyl-Lysine; Glutamyl-Leucine; Glutamyl-Methionine; Glutamyl-Methioninyl-Histidine; Glutamyl-Threonine; Glutamyl-Threonyl-Lysine; Glutamyl-Tryptophanyl-Alanine; Glycyl-Histidyl-Asparagine; Glycyl-Histidyl-Lysine; Glycyl-Lysyl-Cysteine; Glycyl-Lysyl-Phenylalanine; Glycyl-Tyrosyl-Lysine; Glycyl-Valyl-Histidine; Histidyl-Arginyl-Cysteine; Histidyl-Arginyl-Serine; Histidyl-Aspartate; Histidyl-Cystyl-Cysteine; Histidyl-Glutaminyl-Alanine; Histidyl-Glutamate; Histidyl-Glutamyl-Glutamine; Histidyl-Lysyl-Lysine; Histidyl-Histidyl-Lysine; Histidyl-Lysyl-Alanine; Histidyl-Lysyl-Glutamate; Histidyl-Lysyl-Isoleucine; Histidyl-Lysyl-Threonine; Histidyl-Lysyl-Valine; Histidyl-Methionine; Histidyl-Methionyl-Glutamine; Histidyl-Phenylalanyl-Arginine; Histidyl-Prolyl-Lysine; Histidyl-Tryptophanyl-Histidine; Isoleucyl-Arginyl-Isoleucine; Isoleucyl-Asparaginyl-Histidine; Isolecyl-Aspartate; Isolecyl-Glutaminyl-Glutamate; Isolecyl-Glycyl-Arginine; Isolecyl-Prolyl-Lysine; Isolecyl-Seryl-Arginine; Isolecyl-Tryptophanyl-Tyrosine; Leucyl-Alanyl-Arginine; Leucyl-Asparaginyl-Aspartate; Leucyl-Aspartyl-Lysine; Leucyl-Leucyl-Tryptophan; Leucyl-Proline; Leucyl-Prolyl-Arginine; Leucyl-Seryl-Tryptophan; Leucyl-Tryptophan; Leucyl-Tryptophanyl-Arginine; Leucyl-Tyrosyl-Tyrosine; Leucyl-Valine; Lysyl-Arginyl-Leucine; Lysyl-Cysteinyl-Histidine; Lysyl-Glutaminyl-Phenylalanine; Lysyl-Glutamyl-Glutamate; Lysyl-Lysyl-Lysine; Lysyl-Phenylalanyl-Isoleucine; Lysyl-Tryptophanyl-Arginine; Lysyl-Tyrosyl-Isoleucine; Lysyl-Valyl-Phenylalanine; Lysyl-Valyl-Tryptophan; Methionyl-Arginyl-Leucine; Methionyl-Asparaginyl-Tyrosine; Methionyl-Glutaminyl-Tyrosine; Methionyl-Glycyl-Arginine; Methionyl-Histidyl-Lysine; Methionyl-Methionyl-Isoleucine; Methionyl-Phenylalanyl-Arginine; Methionyl-Tryptophanyl-Phenylalanine; Phenylalanyl-Asparaginyl-Methionine; Phenylalanyl-Aspartate; Phenylalanyl-Glutaminyl-Phenylalanine; Phenylalanyl-Leucine; Phenylalanyl-Leucyl-Aspartate; Phenylalanyl-Leucyl-Histidine; Phenylalanyl-Lysyl-Alanine; Phenylalanyl-Lysyl-Proline; Phenylalanyl-Phenylalanine; Phenylalanyl-Phenylalaninyl-Asparagine; Phenylalanyl-Phenylalaninyl-Threonine; Phenylalanyl-Prolyl-Arginine; Phenylalanyl-Seryl-Tryptophan; Phenylalanyl-Threonyl-Lysine; Phenylalanyl-Tryptophanyl-Leucine; Phenylalanyl-Tyrosine; Phenylalanyl-Tyrosinyl-Glutamine; Phenylalanyl-Tyrosinyl-Lysine; Prolyl-Arginyl-Aspartate; Prolyl-Arginyl-Cysteine; Prolyl-Asparaginyl-Cysteine; Prolyl-Cysteine; Prolyl-Glutaminyl-Proline; Prolyl-Glutamatsyl-Lysine; Prolyl-Histidine; Prolyl-Histidyl-Tyrosine; Prolyl-Leucyl-Arginine; Prolyl-Lysyl-Proline; Prolyl-Phenylalanine; Prolyl-Prolyl-Arginine; Prolyl-Prolyl-Proline; Prolyl-Tryptophanyl-Lysine; Prolyl-Tryptophanyl-Threonine; Prolyl-Valyl-Glutamine; Seryl-Arginyl-Alanine; Seryl-Arginyl-Tryptophan; Seryl-Cysteinyl-Arginine; Seryl-Glycyl-Glutamate; Seryl-Lysyl-Histidine; Seryl-Phenylalanyl-Lysine; Seryl-Tryptophanyl-Histidine; Threonyl-Arginyl-Tyrosine; Threonyl-Asparaginyl-Tyrosine; Threonyl-Glutaminyl-Glutamate; Threonyl-Glutaminyl-Tyrosine; Threonyl-Histidinyl-Histidine; Threonyl-Isoleucyl-Arginine; Threonyl-Methionyl-Arginine; Threonyl-Phenylalanyl-Arginine; Threonyl-Seryl-Arginine; Threonyl-Threonyl-Arginine; Threonyl-Tyrosyl-Methionine; Tryptophanyl-Alanyl-Proline; Tryptophanyl-Arginyl-Alanine; Tryptophanyl-Aspartyl-Aspartate; Tryptophanyl-Glutaminyl-Glutamine; Tryptophanyl-Glutamyl-Glycine; Tryptophanyl-Glutamyl-Leucine.

Boundary reactions, extracellular, closed by default: Tryptophanyl-Glutamyl-Proline; Tryptophanyl-Glutamyl-Tyrosine; Tryptophanyl-Glycyl-Leucine; Tryptophanyl-Glycyl-Phenylalanine; Tryptophanyl-Glycyl-Valine; Tryptophanyl-Histidyl-Methionine; Tryptophanyl-Isoleucyl-Lysine; Tryptophanyl-Isoleucyl-Tryptophan; Tryptophanyl-Leucyl-Valine; Tryptophanyl-Lysine; Tryptophanyl-Methionyl-Arginine; Tryptophanyl-Methionyl-Valine; Tryptophanyl-Phenylalanine; Tryptophanyl-Prolyl-Glycine; Tryptophanyl-Prolyl-Leucine; Tryptophanyl-Prolyl-Valine; Tryptophanyl-Seryl-Tyrosine; Tryptophanyl-Threonyl-Glutamate; Tryptophanyl-Threonyl-Isoleucine; Tryptophanyl-Threonyl-Tyrosine; Tryptophanyl-Tyrosyl-Glutamine; Tryptophanyl-Tyrosyl-Tyrosine; Tryptophanyl-Valyl-Aspartate; Tyrosyl-Alanine; Tyrosyl-Alaninyl-Phenylalanine; Tyrosyl-Arginyl-Glutamate; Tyrosyl-Arginyl-Serine; Tyrosyl-Aspartyl-Arginine; Tyrosyl-Cysteinyl-Glycine; Tyrosyl-Cysteinyl-Threonine; Tyrosyl-Glutamate; Tyrosyl-Leucyl-Arginine; Tyrosyl-Phenylalanyl-Tyrosine; Tyrosyl-Threonine; Tyrosyl-Tryptophanyl-Phenylalanine; Tyrosyl-Tyrosine; Tyrosyl-Valyl-Methionine; Valyl-Arginyl-Glycine; Valyl-Histidyl-Asparagine; Valyl-Leucyl-Phenylalanine; Valyl-Lysyl-Tyrosine; Valyl-Phenylalanyl-Arginine; Valyl-Prolyl-Tryptophan; Valyl-Seryl-Arginine; Valyl-Tryptophanyl-Phenylalanine; Valyl-Tryptophanyl-Valine; Valyl-Valine; Tryptophanyl-Glycyl-Aspartate; Hexanoate (N-C6:0); core 4; glcnac-alpha-1,4-core 1; de-Fuc form of PA6 (wo peptide linkage); cis-aconitate; glycogenin G4G4; 5beta-cholestane-3alpha,7alpha,26-triol; 7alpha-hydroxycholest-4-en-3-one; 7alpha,12alpha-dihydroxycholest-4-en-3-one; 7-Ketolithocholate; Glycylleucine; Glycyl-Phenylalanine; D-glucarate; maltohexaose; 2-methylbutyrylglycine; 3-methylcrotonoylglycine; N-Acetyl-Tyrosine; Vanil-Lactate; N-Acetylvanilalanine; 2-Hydroxy-3-Methyl-Valerate; 2-Methyl-3-Hydroxy-Butyrate; 3-Methyl-Glutaconate; 3-Methyl-Glutarate; Propionyl-Glycine; Mevalonate-Lactone; Tiglyl Glycine; Glutaconate; 3-Hydroxyisovaleric Acid; 5-Hydroxyhexanoic Acid; 7-Hydroxy-Octanoate; Ethylmalonic Acid; Hexanoyl-Glycine; Methyl-Succinate; Suberyl-Glycine; 7Z,10Z-Hexadecadienoic Acid; (Z,Z,Z)-7,10,13-Hexadecatrienoic Acid; Trans-Delta-2-Heptadecanoic Acid; Trans,Cis,Cis-2,11,14-Eicosatrienoic Acid; 5,8,11,14,17-Eicosapentenoic Acid; isobutyrylglycine; succinate semialdehyde; 16alpha-hydroxydehydroepiandrosterone; 2-hydroxyestradiol-17beta; 2-methoxyestrone; cholesterol-ester-palm; S-adenosylmethioninamine; apoB100; apoC2; apoC3; 4-S-Glutathionyl-5,6-Dihydroxyindoline; 5-S-Cysteinyldopamine; 6,7-dihydroxy-1,2,3,4-tetrahydroisoquinoline; 5-S-Cysteinylglycine Dopa; 5-S-cysteinyldopa; Galactosyl Glucosyl Ceramide; GA1; Ganglioside Gm1; GM1b; GD1b; GT1b; 3-Dehydrochenodeoxychollyc acid; 7oxo-3alpha-hydroxy-5beta-cholan-24-oic acid; 3-Dehydrocholic acid; 3oxo-7alpha,12alpha-Dihydroxy-5beta-cholan-24-oic acid; 3-dehydro-Deoxycholate; 3-dehydro-Lithocholate; Cholic acid-24glucuronide, CA-24G; Cholic acid 3-sulfate; Chenodeoxycholic acid-24glucuronide, CDCA-24G; Chenodeoxycholic acid-3glucuronide, CDCA-3G; Deoxycholic acid 3-sulfate; Glycocholic acid 3-sulfate; Glycochenodeoxycholic acid 3-sulfate; Glycodeoxycholic acid 3-sulfate; Glycoursodeoxycholic acid 3-sulfate; Hyocholic acid-24glucuronide, HCA-24G; Hyodeoxycholic acid-24glucuronide, HDCA-24G; Hyodeoxycholic acid-6glucuronide, HDCA-6G; Lithocholic acid-24glucuronide, CDCA-24G; Lithocholic acid-3glucuronide, CDCA-3G; Lithocholic acid 3-sulfate; Taurocholic acid 3-sulfate; Taurochenodeoxycholic acid 3-sulfate; Taurodeoxycholic acid 3-sulfate; Taurohyocholic acid; N-(3alpha,6alpha,7alpha-Trihydroxy-5beta-cholan-24-oyl)taurine; Tauroursodeoxycholic acid 3-sulfate; 12-HT or M-VI, 12-hydroxy tacrolimus; 13,31-O-Didesmethyl-tacrolimus; 13-O-desmethyl tacrolimus, 13-DMT or M-I; 1,4-Dihydroxy-midazolam; 13,15-O-didesmethyl tacrolimus; 15,31-O-Didesmethyl-tacrolimus; 15-DMT or M-III, 15-O-desmethyl tacrolimus; 2-hydroxy-atorvastatin-acid / ortho-hydroxy-atorvastatin acid; 2-hydroxy-atorvastatin-acyl-glucuronide; 2-hydroxy-atorvastatin-lactone / ortho-hydroxy-atorvastatin lactone; 2-hydroxy-atorvastatin-lactone-glucuronide; 2-hydroxy-R-ibuprofen; 31-DMT or M-II, 31-O-desmethyl tacrolimus; 3'-alpha,5'beta-dihydroxy-pravastatin / 3'-alpha5'beta6'beta-trihydroxy pravastatin; 3',5'-dihydrodiol-simvastatin-lactone form; 3-hydroxy R-ibuprofen; 3''-hydroxy-lovastatin acid form; 3'-hydroxy-simvastatin-acid form.

Boundary reactions, extracellular, closed by default: 3-alpha-iso-pravastatin; 3-hydroxy-acetaminophen; 4-beta-OH-gliclazide; 4-hydroxy-atorvastatin-acid / para-hydroxy-atorvastatin acid; 4-hydroxy-atorvastatin-lactone / para-hydroxy-atorvastatin lactone; 3-keto-5,6,-dihydroxy-pravastatin; 5,6-epoxy-3-alpha-iso-pravastatin; 5-hydroxy-fluvastatin; 5-hydroxy-fluvastatin-glucuronide; 6-alpha-OH-gliclazide; 6-beta-OH-gliclazide; 6-beta-OH-gliclazide-glucuronide; 6'-beta-carboxy-simvastatin-acid form; 6-epipravastatin; 6'-beta-hydroxy-lovastatin lactone form; 6'-beta-hydroxy-methyl-simvastatin-acid form; 6'-beta-hydroxy simvastatin acid; 6'-exomethylene-lovastatin-acid form; 6'-exomethylene-lovastatin lactone form; 6-hydroxy-fluvastatin; 6-hydroxy-fluvastatin-glucuronide; 7-alpha-OH-gliclazide; 7-beta-OH-gliclazide; 7-beta-OH-gliclazide-glucuronide; 7-hydroxy-3-alpha-iso-pravastatin; acetaminophen/paracetamol; Acetaminophen glucuronide; acetaminophen-glutathione-conjugate; AM19 (cyclosporine); AM1A4N (cyclosporine); AM1Ac (cyclosporine); AM1A (cyclosporine); AM1AL (cyclosporine); AM1c4N9 (cyclosporine); AM1c9 (cyclosporine); AM1c (cyclosporine); AM1c-glucuronide (cyclosporine); AM1 (cyclosporine); AM4N9 (cyclosporine); AM4N (cyclosporine); AM9 (cyclosporine); atorvastatin-acid; atorvastatin-lactone; R-carboxy ibuprofen; carboxy-gliclazide; cerivastatin; cerivastatin-M1; cerivastatin-M23; cerivastatin-M24; cyclosporine; cyclosporine-sulphate; cysteine-conjugate-acetaminophen; deoxy-fluvastatin-dinor; N-desisopropyl-fluvastatin; dehydro-gliclazide; 31-O-Desmethyl,19-Hydroxy,37, 39-Epoxy-tacrolimus; fluvastatin; des-isopropyl-dihydro-fluvastatin-tetranor; des-isopropyl-dihydro-fluvastatin-tetranor-glucuronide; glucuronide-conjugate of 3-methoxy-acetaminophen; Gliclazide; glucuronide-thiomethyl-acetaminophen conjugate; ibuprofen-S; 3'-hydroxy-iso-delta-4',5'-hydroxy acid form of lovastatin; Losartan-E3174/ losartan-M6; Losartan; Losartan-N1-glucuronide; Losartan-M1; Losartan-M2; Losartan-M4 (glucuronide derivative); Losartan-M5; Losartan-N2-glucuronide / Losartan-M7; lovastatin lactone form; Midazolam; Midazolam-glucuronide; acetaminophen-mercapturate-conjugate/N-acetyl-cysteine-acetaminophen; Methyl-hydroxy-gliclazide; N-desmethyl-rosuvastatin; acid metabolite of nifedipine; lactone form of nifedipine; Nitropyridine metabolite of nifedipine; hydroxy metabolite of nifedipine; oxypurinol-1-riboside; oxypurinol-7-riboside; des-isoproylpropionic-acid-fluvastatin; pitavastatin; pitavastatin-lactone; pitavastatin-M3; pravastatin glucuronide; rosuvastatin; rosuvastatin-5S-lactone; sulphate-conjugate-3-methoxy-acetaminophen; simvastatin lactone form; simvastatin dihydroxy acid form; sulphate-conjugate of thiomethyl-acetaminophen; sulphate-conjugate-acetaminophen; Tacrolimus; taurine conjugate of S-ibuprofen; threo-isomer of fluvastain; trans-lactone-fluvastatin; Torasemide; Torasemide-M1; Torasemide-M3; Torasemide-M5; triol metabolite of pravastatin; thiomethyl-sulphoxide-acetaminophen-glucuronide; thiomethyl-sulphoxide-acetaminophen-sulphate; 1-alpha,25-dihydroxyvitamin D2; 1,2-diacylglycerol-chylomicron pool; fatty acid-chylomicron pool; 1-acylglycerol-chylomicron pool; 1,2-diacylglycerol-VLDL pool; fatty acid-VLDL pool; 1-acylglycerol-VLDL pool; fatty acid-uptake pool; carbonate; 20-hydroxy-arachidonate; N-formyl-L-glutamate; dehydrocholic acid; omega-muricholic acid; taurohyocholic acid; glycohyocholic acid; glycohyodeoxycholic acid; glycodehydrocholic acid; hyocholic acid; tauro-omega-muricholic acid; taurodehydrocholic acid; tauro-hyodeoxycholic acid.